One subsystem of Andres (Talon-Jost/SynCom), a genome-scale metabolic model of an organism or community that the file does not name: 3 reactions and 1 gene.

1. (2S)-2-Methylacyl-CoA 2-epimerase, EC 5.1.99.4
   (2S)-2-Methylacyl-CoA <=> (2R)-2-Methylacyl-CoA  (cytosol)
   Genes: gnl_DSMZ_unitig_0_quiver_consensus_5131241_5130255

2. 3alpha,7alpha-dihydroxy-5beta-cholestanoyl-CoA 25-epimerase, EC 5.1.99.4
   (25R)-3alpha,7alpha-Dihydroxy-5beta-cholestanoyl-CoA <=> (25S)-3alpha,7alpha-Dihydroxy-5beta-cholestanoyl-CoA  (cytosol)
   Genes: gnl_DSMZ_unitig_0_quiver_consensus_5131241_5130255

3. 3alpha,7alpha,12alpha-trihydroxy-5beta-cholestan-26-oyl-CoA25-epimerase, EC 5.1.99.4
   3 H+ + (25R)-3alpha,7alpha,12alpha-Trihydroxy-5beta-cholestan-26-oyl-CoA <=> (25S)-3alpha,7alpha,12alpha-Trihydroxy-5beta-cholestan-26-oyl-CoA  (cytosol)
   Genes: gnl_DSMZ_unitig_0_quiver_consensus_5131241_5130255

Subsystem: cholesterol degradation to androstenedione III (anaerobic)